One subsystem of EMBL GEMs Clostridium celatum DSM 1785, a genome-scale metabolic model of Clostridium celatum DSM 1785: 3 reactions.
The model file names no subsystems; reactions are grouped by the subsystem or pathway that their identifiers have in BiGG, VMH, KEGG or MetaCyc, so a group may be only a fragment of its pathway.

1. Guanine transport via diffusion (extracellular to periplasm)
   Guanine [extracellular space] ⇌ Guanine [periplasm]

2. 4-hydroxyphenylacetate transport via diffusion (extracellular to periplasm)
   4-Hydroxyphenylacetate [extracellular space] ⇌ 4-Hydroxyphenylacetate [periplasm]

3. Tetradecenoate transport via facilitated irreversible diffusion (extracellular to periplasm)
   Tetradecenoate (n-C14:1) [extracellular space] → Tetradecenoate (n-C14:1) [periplasm]

Subsystem: Transport, Outer Membrane